One subsystem of Pinchuck2010 - Genome-scale metabolic network of Shewanella oneidensis (iSO783) (Unsaif/metabolic_modelling_advancements), a genome-scale metabolic model of Shewanella oneidensis MR-1: 6 reactions and 7 genes.
The model file names no subsystems; reactions are grouped by the subsystem or pathway that their identifiers have in BiGG, VMH, KEGG or MetaCyc, so a group may be only a fragment of its pathway.

1. Isocitrate lyase, EC 4.1.3.1
   icit => glx + succ  (cytosol)
   Genes: SO1484

2. Malate synthase, EC 2.3.3.9
   accoa + glx + h2o => coa + h + mal-L  (cytosol)
   Genes: SO1483

3. Malic enzyme (NADP), EC 1.1.1.40
   mal-L + nadp => co2 + nadph + pyr  (cytosol)
   Genes: SO4118 or SO3855

4. Inorganic diphosphatase, EC 3.6.1.1
   h2o + ppi => h + 2 pi  (cytosol)
   Genes: SO4190

5. Phosphoenolpyruvate carboxylase, EC 4.1.1.31
   co2 + h2o + pep => h + oaa + pi  (cytosol)
   Genes: SO0274

6. Phosphoenolpyruvate carboxykinase, EC 4.1.1.49
   atp + oaa => adp + co2 + pep  (cytosol)
   Genes: SO0162

Genes: SO1484, SO1483, SO4118, SO3855, SO4190, SO0274, SO0162

Subsystem: Anaplerotic Reactions